SRR9222232.asm1 (Gibbons-Lab/2021_microbiome_course_data): Alanine and Aspartate Metabolism
Organism: an organism or community that the file does not name
7 reactions and 13 genes.
The model file names no subsystems; reactions are grouped by the subsystem or pathway that their identifiers have in BiGG, VMH, KEGG or MetaCyc, so a group may be only a fragment of its pathway.

1. Alanine racemase (ALAR), EC 5.1.1.1
   L-Alanine <=> D-Alanine  (cytosol)
   Genes: k79_118_28 or k79_46_17

2. L-alanine transaminase (ALATA_L), EC 2.6.1.2
   2-Oxoglutarate + L-Alanine <=> L-Glutamate + Pyruvate  (cytosol)
   Genes: k79_83_20 or k79_95_50

3. Aspartate transaminase (ASPTA), EC 2.6.1.1
   2-Oxoglutarate + L-Aspartate <=> L-Glutamate + Oxaloacetate  (cytosol)
   Genes: k79_115_34 or k79_18_23 or k79_60_74 or k79_83_20 or k79_95_50

4. L-asparaginase (ASNNpp), EC 3.5.1.1, 3.5.1.38, 3.5.5.4
   L-Asparagine + H2O => L-Aspartate + Ammonium  (periplasm)
   Genes: k79_18_9

5. L-asparaginase (ASNN), EC 3.5.1.1, 3.5.1.38, 3.5.5.4
   L-Asparagine + H2O => L-Aspartate + Ammonium  (cytosol)
   Genes: k79_124_88 or k79_124_91 or k79_17_19 or k79_18_9

6. Asparagine synthase (glutamine-hydrolysing) (ASNS1), EC 6.3.5.4
   L-Aspartate + ATP + L-Glutamine + H2O => AMP + L-Asparagine + L-Glutamate + H+ + Diphosphate  (cytosol)
   Genes: k79_124_91 or k79_93_91

7. Asparagine synthetase (ASNS2), EC 6.3.1.1, 6.3.5.4
   L-Aspartate + ATP + Ammonium => AMP + L-Asparagine + H+ + Diphosphate  (cytosol)
   Genes: k79_117_60 or k79_124_91 or k79_18_9